One subsystem of AGORA2 Escherichia coli O104 H4 str GOS1, a genome-scale metabolic model of Escherichia coli O104 H4 str GOS1, version 2.01: 4 reactions and 5 genes.

reaction | equation | compartment | EC | gene rule | PMID
4 hydroxybenzoate carboxy lyase phenol forming | 4-hydroxybenzoate + H+ <=> CO2 + Phenol | cytosol | - | IQ3_RS0122310 | -
4-Nitrophenyl phosphate phosphohydrolase | 4-nitrophenyl phosphate(2-) + H2O => H+ + phosphate + 4-Hydroxynitrobenzene, p-Nitrophenol | cytosol | 3.1.3.1, 3.1.3.2, 3.1.3.41 | WP_001351506.1 or IQ3_RS0118400 | -
ATP:anthranilate N-adenylyltransferase | anthranilate + ATP <=> N-Adenylylanthranilate + Diphosphate | cytosol | - | IQ3_RS0114510 | -
Acylamide aminohydrolase | Benzamide + H2O => benzoate + Ammonium | cytosol | 3.5.1.4 | IQ3_RS0119175 | -

Genes: IQ3_RS0122310, WP_001351506.1, IQ3_RS0118400, IQ3_RS0114510, IQ3_RS0119175

Subsystem: Aminobenzoate degradation